Pathway: Glycolysis / Gluconeogenesis - Wolbachia endosymbiont of Drosophila aff. chauvacae BK-2020
KEGG pathway wedc00010
Organism: Wolbachia endosymbiont of Drosophila aff. chauvacae BK-2020 (Prokaryotes > Bacteria > Alphaproteobacteria > Wolbachia)
Derived from the reference map by orthology, which does not show that the pathway is active here.
Class: Metabolism > Carbohydrate metabolism

Glycolysis is the process of converting glucose into pyruvate and generating small amounts of ATP (energy) and NADH (reducing power). It is a central pathway that produces important precursor metabolites: six-carbon compounds of glucose-6P and fructose-6P and three-carbon compounds of glycerone-P, glyceraldehyde-3P, glycerate-3P, phosphoenolpyruvate, and pyruvate. Acetyl-CoA, another important precursor metabolite, is produced by oxidative decarboxylation of pyruvate. When the enzyme genes of this pathway are examined in completely sequenced genomes, the reaction steps of three-carbon compounds from glycerone-P to pyruvate form a conserved core module, which is found in almost all organisms and which sometimes contains operon structures in bacterial genomes. Gluconeogenesis is a synthesis pathway of glucose from noncarbohydrate precursors. It is essentially a reversal of glycolysis with minor variations of alternative paths.

## Pyruvate oxidation, pyruvate => acetyl-CoA (module M00307, complete in this genome)
Step 1: Pyruvate + Thiamin diphosphate => 2-(alpha-Hydroxyethyl)thiamine diphosphate. Pyruvate + Thiamin diphosphate <=> 2-(alpha-Hydroxyethyl)thiamine diphosphate + CO2 (R00014, EC 1.2.4.1). Catalysed by pyruvate dehydrogenase E1 component subunit alpha: pdhA (R0F62_05260); pyruvate dehydrogenase E1 component subunit beta: R0F62_05530.
Step 2: 2-(alpha-Hydroxyethyl)thiamine diphosphate + Enzyme N6-(lipoyl)lysine <=> [Dihydrolipoyllysine-residue acetyltransferase] S-acetyldihydrolipoyllysine + Thiamin diphosphate (R03270, EC 1.2.4.1). Catalysed by pyruvate dehydrogenase E1 component subunit alpha: pdhA; pyruvate dehydrogenase E1 component subunit beta: R0F62_05530.
Step 3: [Dihydrolipoyllysine-residue acetyltransferase] S-acetyldihydrolipoyllysine <=> Acetyl-CoA + Enzyme N6-(dihydrolipoyl)lysine. Acetyl-CoA + Enzyme N6-(dihydrolipoyl)lysine <=> CoA + [Dihydrolipoyllysine-residue acetyltransferase] S-acetyldihydrolipoyllysine (R02569, EC 2.3.1.12). Catalysed by pyruvate dehydrogenase E2 component (dihydrolipoyllysine-residue acetyltransferase): R0F62_01535.
- Alternative to steps 1-3: Pyruvate => Acetyl-CoA. Pyruvate + CoA + NAD+ <=> Acetyl-CoA + CO2 + NADH + H+ (R00209, EC 1.2.1.104). Catalysed by pyruvate dehydrogenase E1 component subunit alpha: pdhA; pyruvate dehydrogenase E1 component subunit beta: R0F62_05530; dihydrolipoyl dehydrogenase: lpdA (R0F62_03685), lpdA (R0F62_04490); pyruvate dehydrogenase E2 component (dihydrolipoyllysine-residue acetyltransferase): R0F62_01535.
Step 4: Enzyme N6-(dihydrolipoyl)lysine <=> Enzyme N6-(lipoyl)lysine. Enzyme N6-(dihydrolipoyl)lysine + NAD+ <=> Enzyme N6-(lipoyl)lysine + NADH + H+ (R07618, EC 1.8.1.4). Catalysed by dihydrolipoyl dehydrogenase: lpdA.

## Gluconeogenesis, oxaloacetate => fructose-6P (module M00003, partly present)
Step 1: Oxaloacetate => Phosphoenolpyruvate. Reaction R00431 or R00726 or R00341. No gene is listed for this step.
Step 2: Phosphoenolpyruvate <=> 2-Phospho-D-glycerate. 2-Phospho-D-glycerate <=> Phosphoenolpyruvate + H2O (R00658, EC 4.2.1.11). Catalysed by enolase 1/2/3: eno (R0F62_05625).
Step 3: 2-Phospho-D-glycerate <=> 3-Phospho-D-glycerate (R01518, EC 5.4.2.12). Catalysed by 2,3-bisphosphoglycerate-independent phosphoglycerate mutase: gpmI (R0F62_03130).
Step 4: 3-Phospho-D-glycerate <=> 3-Phospho-D-glyceroyl phosphate. ATP + 3-Phospho-D-glycerate <=> ADP + 3-Phospho-D-glyceroyl phosphate (R01512, EC 2.7.2.3). Catalysed by phosphoglycerate kinase: R0F62_01580.
Step 5: 3-Phospho-D-glyceroyl phosphate <=> D-Glyceraldehyde 3-phosphate. D-Glyceraldehyde 3-phosphate + Orthophosphate + NAD+ <=> 3-Phospho-D-glyceroyl phosphate + NADH + H+ (R01061, EC 1.2.1.12). Catalysed by glyceraldehyde 3-phosphate dehydrogenase (phosphorylating): R0F62_05405.
Step 6: D-Glyceraldehyde 3-phosphate <=> Glycerone phosphate (R01015, EC 5.3.1.1). Catalysed by triosephosphate isomerase (TIM): R0F62_00390.
Step 7: Glycerone phosphate + D-Glyceraldehyde 3-phosphate <=> D-Fructose 1,6-bisphosphate. D-Fructose 1,6-bisphosphate <=> Glycerone phosphate + D-Glyceraldehyde 3-phosphate (R01068, EC 4.1.2.13). Catalysed by fructose-bisphosphate aldolase, class I: R0F62_01225.
Step 8: D-Fructose 1,6-bisphosphate => D-Fructose 6-phosphate. D-Fructose 1,6-bisphosphate + H2O <=> D-Fructose 6-phosphate + Orthophosphate (R00762, EC 3.1.3.11). Catalysed by fructose-1,6-bisphosphatase II: glpX (R0F62_04930).

## Further reactions
- Pyruvate <=> Phosphoenolpyruvate. ATP + Pyruvate + Orthophosphate <=> AMP + Phosphoenolpyruvate + Diphosphate (R00206, EC 2.7.9.1). Catalysed by pyruvate, orthophosphate dikinase: ppdK (R0F62_04915).

## Modules complete in this genome
- Pyruvate oxidation, pyruvate => acetyl-CoA (M00307)
